Alanine and aspartate metabolism in Escherichia coli KTE93
Subsystem of AGORA2 Escherichia coli KTE93, a genome-scale metabolic model of Escherichia coli KTE93, version 2.01. It holds 12 reactions and 18 genes.

1. Alanine Racemase, EC 5.1.1.1
   L-alanine <-> D-alanine  (cytosol)
   Genes: 1182696.3.1523.peg or 1182696.3.4604.peg
   Rhea 20252; KEGG R00401; MetaNetX MNXR95693

2. D-alanine--D-alanine ligase (EC 6.3.2.4)
   2 D-alanine + ATP -> ADP + D-Alanyl-D-alanine + H+ + phosphate  (cytosol)
   MetaNetX MNXR614

3. D-Amino acid dehydrogenase, EC 1.4.99.1
   D-alanine + FAD + H2O -> FADH2 + Ammonium + Pyruvate  (cytosol)
   Genes: WP_001266908.1 or A1WE_RS16035
   MetaNetX MNXR82105

4. N-Acetyl-L-Aspartate Amidohydrolase, EC 3.5.1.15
   N-acetyl-L-aspartate(2-) + H2O -> Acetate + L-aspartate  (cytosol)
   Genes: A1WE_RS13640
   MetaNetX MNXR101806

5. Argininosuccinate Synthase, EC 6.3.4.5
   L-aspartate + ATP + L-citrulline -> AMP + N(omega)-(L-Arginino)succinate + H+ + Diphosphate  (cytosol)
   Genes: 1182696.3.3680_23.peg
   Rhea 10935; KEGG R01954; MetaNetX MNXR95949

6. Argininosuccinate Lyase, EC 4.3.2.1
   N(omega)-(L-Arginino)succinate <-> L-arginine + Fumarate  (cytosol)
   Genes: 1182696.3.4505_26.peg or 1182696.3.888_25.peg
   Rhea 24023; KEGG R01086; MetaNetX MNXR95948

7. Asparagine Synthase (Glutamine-Hydrolysing), EC 6.3.5.4
   L-aspartate + ATP + L-glutamine + H2O -> AMP + L-asparagine + L-glutamate + H+ + Diphosphate  (cytosol)
   Genes: 1182696.3.1050_11.peg
   Rhea 12231; KEGG R00578; MetaNetX MNXR96059

8. L Aspartate ammonia ligase ADP forming
   L-aspartate + ATP + Ammonium <-> ADP + L-asparagine + H+ + phosphate  (cytosol)
   Genes: A1WE_RS06835
   MetaNetX MNXR93660

9. L-Asparagine Amidohydrolase / Cyanoamino Acid Metabolism / Nitrogen Metabolism Ec:3.5.1.1 Ec:3.5.1.38
   L-asparagine + H2O -> L-aspartate + Ammonium  (cytosol)
   Genes: 1182696.3.2031_16.peg or 1182696.3.3326_15.peg
   MetaNetX MNXR81754

10. asparagine synthetase, EC 6.3.1.1
   L-aspartate + ATP + Ammonium -> AMP + L-asparagine + H+ + Diphosphate  (cytosol)
   Genes: 1182696.3.4273.peg
   MetaNetX MNXR81756

11. L-aspartase, EC 4.3.1.1
   L-aspartate -> Fumarate + Ammonium  (cytosol)
   Genes: A1WE_RS00860 or WP_000069437.1
   Rhea 16604; KEGG R00490; MetaNetX MNXR96099

12. Aspartate Transaminase, EC 2.6.1.1
   2-Oxoglutarate + L-aspartate <-> L-glutamate + Oxaloacetate  (cytosol)
   Genes: 1182696.3.1352.peg or 1182696.3.1448.peg or 1182696.3.92.peg
   Rhea 21827; KEGG R00355; MetaNetX MNXR96079